Metabolic pathways - Cyanidioschyzon merolae (part 6 of 8)
KEGG pathway cme01100
Organism: Cyanidioschyzon merolae (Eukaryotes > Plants > Red algae > Bangiophyceae)
Derived from the reference map by orthology, which does not show that the pathway is active here.

[Further reactions]
  D-Ribose 5-phosphate + D-Glyceraldehyde 3-phosphate + L-Glutamine <=> Pyridoxal phosphate. D-Ribose 5-phosphate + D-Glyceraldehyde 3-phosphate + L-Glutamine <=> Pyridoxal phosphate + L-Glutamate + 3 H2O + Orthophosphate (R10089, EC 4.3.3.6). Catalysed by pyridoxal 5'-phosphate synthase pdxS subunit: CYME_CMP070C; pyridoxal 5'-phosphate synthase pdxT subunit: CYME_CMR368C.
  2-Oxoadipate <=> Glutaryl-CoA. 2-Oxoadipate + CoA + NAD+ <=> Glutaryl-CoA + CO2 + NADH + H+ (R01933, EC 1.2.1.-). Catalysed by dihydrolipoyl dehydrogenase: CYME_CMM299C, CYME_CMQ234C; 2-oxoglutarate dehydrogenase E2 component (dihydrolipoamide succinyltransferase): CYME_CMJ055C.
  Malonyl-[acyl-carrier protein] + Hexadecanoyl-[acp] <=> 3-Oxostearoyl-[acp]. Hexadecanoyl-[acp] + Malonyl-[acyl-carrier protein] <=> 3-Oxostearoyl-[acp] + Acyl-carrier protein + CO2 (R07762, EC 2.3.1.179, 2.3.1.199). Catalysed by 3-oxoacyl-[acyl-carrier-protein] synthase II: CYME_CML329C, CYME_CMM286C; fatty acid elongase 3: CYME_CML178C.
  (3R)-3-Hydroxyoctadecanoyl-[acyl-carrier protein] <=> (2E)-Octadecenoyl-[acp]. (3R)-3-Hydroxyoctadecanoyl-[acyl-carrier protein] <=> (2E)-Octadecenoyl-[acp] + H2O (R07764, EC 2.3.1.-, 4.2.1.-). Catalysed by 3-hydroxyacyl-[acyl-carrier-protein] dehydratase: CYME_CMI240C, CYME_CMI313C.
  (2E)-Octadecenoyl-[acp] <=> Octadecanoyl-[acyl-carrier protein]. (2E)-Octadecenoyl-[acp] + NADH + H+ <=> Octadecanoyl-[acyl-carrier protein] + NAD+ (R07765, EC 1.3.1.9). Catalysed by enoyl-[acyl-carrier protein] reductase I: CYME_CMT381C.
  Octanoic acid <=> [Lipoyl-carrier protein E2]-N6-octanoyl-L-lysine. ATP + Octanoic acid + Lipoyl-carrier protein E2 <=> [Lipoyl-carrier protein E2]-N6-octanoyl-L-lysine + AMP + Diphosphate (R12429, EC 6.3.1.20). Catalysed by lipoate---protein ligase: CYME_CMQ023C.
  Palmitoyl-CoA + Retinol <=> CoA + Retinyl palmitate (R02367, EC 2.3.1.76). Catalysed by diacylglycerol O-acyltransferase 1: CYME_CMQ199C.
  Retinol <=> Retinal. Retinol + NAD+ <=> Retinal + NADH + H+ (R02124, EC 1.1.1.1). Catalysed by S-(hydroxymethyl)glutathione dehydrogenase / alcohol dehydrogenase: CYME_CMS125C.
  Links Retinol and Retinyl ester. Acyl-CoA + Retinol <=> CoA + Retinyl ester (R02366, EC 2.3.1.76). Catalysed by diacylglycerol O-acyltransferase 1: CYME_CMQ199C.
  11-cis-Retinol <=> 11-cis-Retinyl palmitate. Palmitoyl-CoA + 11-cis-Retinol <=> CoA + 11-cis-Retinyl palmitate (R08381, EC 2.3.1.76). Catalysed by diacylglycerol O-acyltransferase 1: CYME_CMQ199C.
  Malonyl-CoA <=> Very-long-chain 3-oxoacyl-CoA. Very-long-chain acyl-CoA + Malonyl-CoA <=> Very-long-chain 3-oxoacyl-CoA + CO2 + CoA (R10825, EC 2.3.1.199). Catalysed by fatty acid elongase 3: CYME_CML178C; 3-ketoacyl-CoA synthase: CYME_CMD118C.
  Acetoacetyl-CoA <=> Acetoacetate. ATP + Acetoacetate + CoA <=> AMP + Diphosphate + Acetoacetyl-CoA (R01357, EC 6.2.1.16). Catalysed by acetoacetyl-CoA synthetase: CYME_CMT445C.
  Acetoacetyl-CoA <=> (S)-3-Hydroxybutanoyl-CoA. (S)-3-Hydroxybutanoyl-CoA + NADP+ <=> Acetoacetyl-CoA + NADPH + H+ (R01976, EC 1.1.1.157). Catalysed by 3-hydroxybutyryl-CoA dehydrogenase: CYME_CMC137C.
  Episterol <=> 5,7,24(28)-Ergostatrienol. Episterol + 2 Ferrocytochrome b5 + Oxygen + 2 H+ <=> 5,7,24(28)-Ergostatrienol + 2 Ferricytochrome b5 + 2 H2O (R07505). Catalysed by Delta7-sterol 5-desaturase: CYME_CMC055C.
  3-Oxopropanoate <=> beta-Alanine. beta-Alanine + 2-Oxoglutarate <=> 3-Oxopropanoate + L-Glutamate (R00908, EC 2.6.1.19). Catalysed by 4-aminobutyrate aminotransferase / (S)-3-amino-2-methylpropionate transaminase: CYME_CMR117C.
  Propanoyl-CoA <=> Enzyme N6-(S-propyldihydrolipoyl)lysine. Propanoyl-CoA + Enzyme N6-(dihydrolipoyl)lysine <=> CoA + Enzyme N6-(S-propyldihydrolipoyl)lysine (R10998, EC 2.3.1.168). Catalysed by 2-oxoisovalerate dehydrogenase E2 component (dihydrolipoyl transacylase): CYME_CML146C.
  L-Glutamate <=> L-Glutamine. L-Glutamine + H2O <=> L-Glutamate + Ammonia (R00256, EC 6.3.5.5). Catalysed by carbamoyl-phosphate synthase large subunit: CYME_CML055C; carbamoyl-phosphate synthase / aspartate carbamoyltransferase / dihydroorotase: CYME_CMQ255C.
  2-Oxoglutaramate <=> 2-Oxoglutarate. 2-Oxoglutaramate + H2O <=> 2-Oxoglutarate + Ammonia (R00269, EC 3.5.1.3). Catalysed by omega-amidase: CYME_CMQ252C.
  L-Glutamate <=> (S)-1-Pyrroline-5-carboxylate. (S)-1-Pyrroline-5-carboxylate + NAD+ + 2 H2O <=> L-Glutamate + NADH + H+ (R00707, EC 1.2.1.88). Catalysed by 1-pyrroline-5-carboxylate dehydrogenase: CYME_CMG200C.
  2-Oxoglutarate <=> L-Glutamate. L-Glutamate + NAD+ + H2O <=> 2-Oxoglutarate + Ammonia + NADH + H+ (R00243, EC 1.4.1.3). Catalysed by glutamate dehydrogenase (NAD(P)+): CYME_CML049C.
  Glycine + 2-Oxoglutarate <=> Glyoxylate + L-Glutamate. Glycine + H2O + Oxygen <=> Glyoxylate + Ammonia + Hydrogen peroxide (R00366, EC 1.4.3.3). Catalysed by D-amino-acid oxidase: CYME_CMM177C.
  Glyoxylate <=> Glycolate. Glycolate + NADP+ <=> Glyoxylate + NADPH + H+ (R00465, EC 1.1.1.79). Catalysed by glyoxylate/hydroxypyruvate reductase: CYME_CMQ289C; glyoxylate/succinic semialdehyde reductase: CYME_CMJ086C.
  (4R)-4-Hydroxy-2-oxoglutarate <=> L-erythro-4-Hydroxyglutamate. L-erythro-4-Hydroxyglutamate + 2-Oxoglutarate <=> (4R)-4-Hydroxy-2-oxoglutarate + L-Glutamate (R05052, EC 2.6.1.1). Catalysed by aspartate aminotransferase, cytoplasmic: CYME_CMC148C.
  L-erythro-4-Hydroxyglutamate <=> L-1-Pyrroline-3-hydroxy-5-carboxylate. L-1-Pyrroline-3-hydroxy-5-carboxylate + NAD+ + 2 H2O <=> L-erythro-4-Hydroxyglutamate + NADH + H+ (R04444, EC 1.2.1.88). Catalysed by 1-pyrroline-5-carboxylate dehydrogenase: CYME_CMG200C.
  L-erythro-4-Hydroxyglutamate <=> L-1-Pyrroline-3-hydroxy-5-carboxylate. L-1-Pyrroline-3-hydroxy-5-carboxylate + NADP+ + 2 H2O <=> L-erythro-4-Hydroxyglutamate + NADPH + H+ (R04445, EC 1.2.1.88). Catalysed by 1-pyrroline-5-carboxylate dehydrogenase: CYME_CMG200C.
  L-erythro-4-Hydroxyglutamate <=> L-4-Hydroxyglutamate semialdehyde. L-erythro-4-Hydroxyglutamate + NADH + H+ <=> L-4-Hydroxyglutamate semialdehyde + NAD+ + H2O (R05051, EC 1.2.1.88). Catalysed by 1-pyrroline-5-carboxylate dehydrogenase: CYME_CMG200C.
  L-Serine + Glyoxylate <=> Glycine + Hydroxypyruvate. L-Serine + Pyruvate <=> Hydroxypyruvate + L-Alanine (R00585, EC 2.6.1.51). Catalysed by alanine-glyoxylate transaminase / serine-glyoxylate transaminase / serine-pyruvate transaminase: CYME_CMS429C.
  Pyridoxine <=> Pyridoxine phosphate. ATP + Pyridoxine <=> ADP + Pyridoxine phosphate (R01909, EC 2.7.1.35). Catalysed by pyridoxine kinase: CYME_CMS339C.
  Glycine <=> L-2-Amino-3-oxobutanoic acid. Acetyl-CoA + Glycine <=> CoA + L-2-Amino-3-oxobutanoic acid (R00371, EC 2.3.1.29). Catalysed by glycine C-acetyltransferase: CYME_CMO139C.
  L-Threonine <=> L-2-Amino-3-oxobutanoic acid. L-Threonine + NAD+ <=> L-2-Amino-3-oxobutanoic acid + NADH + H+ (R01465, EC 1.1.1.103). Catalysed by threonine 3-dehydrogenase: CYME_CMR237C.
  Acetate <=> Acetyl adenylate. ATP + Acetate <=> Diphosphate + Acetyl adenylate (R00316, EC 6.2.1.1). Catalysed by acetyl-CoA synthetase: CYME_CMK098C.
  Acetyl adenylate <=> Acetyl-CoA. Acetyl adenylate + CoA <=> AMP + Acetyl-CoA (R00236, EC 6.2.1.1). Catalysed by acetyl-CoA synthetase: CYME_CMK098C.
  Acetaldehyde <=> Acetate. Acetaldehyde + NAD+ + H2O <=> Acetate + NADH + H+ (R00710, EC 1.2.1.3). Catalysed by aldehyde dehydrogenase (NAD+): CYME_CMO345C.
  (R)-Lactate <=> Methylglyoxal. (R)-Lactate <=> Methylglyoxal + H2O (R09796, EC 4.2.1.130). Catalysed by D-lactate dehydratase: CYME_CMB034C.
  Pyruvate <=> (R)-Lactate. (R)-Lactate + 2 Ferricytochrome c <=> Pyruvate + 2 Ferrocytochrome c + 2 H+ (R00197, EC 1.1.2.4). Catalysed by D-lactate dehydrogenase (cytochrome): CYME_CMQ347C.
  Acetyl phosphate <=> Acetate. Acetyl phosphate + H2O <=> Acetate + Orthophosphate (R00317, EC 3.6.1.7). Catalysed by acylphosphatase: CYME_CMO164C.
  Pyruvate <=> Acetyl-CoA. Pyruvate + CoA + NAD+ <=> Acetyl-CoA + CO2 + NADH + H+ (R00209, EC 1.2.1.104). Catalysed by pyruvate dehydrogenase E1 component subunit alpha: CYME_CMT256C; pyruvate dehydrogenase E1 component subunit beta: CYME_CMS327C, odpB (CymeCp128); dihydrolipoyl dehydrogenase: CYME_CMM299C, CYME_CMQ234C; pyruvate dehydrogenase E2 component (dihydrolipoyllysine-residue acetyltransferase): CYME_CMI273C, CYME_CMN017C, CYME_CMN233C.
  Pyruvate <=> (S)-Lactate. (S)-Lactate + NAD+ <=> Pyruvate + NADH + H+ (R00703, EC 1.1.1.27). Catalysed by L-lactate dehydrogenase: CYME_CMA145C, CYME_CMC188C, CYME_CMI306C, CYME_CMJ002C, CYME_CMK006C.
  Pyruvate <=> L-Cysteine. L-Cysteine + H2O <=> Hydrogen sulfide + Pyruvate + Ammonia (R00782, EC 4.4.1.1, 4.4.1.13). Catalysed by kynurenine---oxoglutarate transaminase / cysteine-S-conjugate beta-lyase / glutamine---phenylpyruvate transaminase: CYME_CME121C; cystathionine gamma-lyase: CYME_CMT389C; cysteine-S-conjugate beta-lyase: CYME_CMH121C.
  L-Cystine <=> Thiocysteine. L-Cystine + H2O <=> Pyruvate + Ammonia + Thiocysteine (R02408, EC 4.4.1.1, 4.4.1.13). Catalysed by kynurenine---oxoglutarate transaminase / cysteine-S-conjugate beta-lyase / glutamine---phenylpyruvate transaminase: CYME_CME121C; cystathionine gamma-lyase: CYME_CMT389C; cysteine-S-conjugate beta-lyase: CYME_CMH121C.
  L-Cysteate <=> 3-Sulfopyruvate. L-Cysteate + 2-Oxoglutarate <=> 3-Sulfopyruvate + L-Glutamate (R02433, EC 2.6.1.1). Catalysed by aspartate aminotransferase, cytoplasmic: CYME_CMC148C.
  Pyruvate <=> Mercaptopyruvate. Mercaptopyruvate + Thioredoxin <=> Hydrogen sulfide + Pyruvate + Thioredoxin disulfide (R03105, EC 2.8.1.2). Catalysed by thiosulfate/3-mercaptopyruvate sulfurtransferase: CYME_CMF047C.
  Mercaptopyruvate <=> L-Cysteine. L-Cysteine + 2-Oxoglutarate <=> Mercaptopyruvate + L-Glutamate (R00895, EC 2.6.1.3). Catalysed by cysteine transaminase: CYME_CMB155C.
  3-Sulfinylpyruvate <=> 3-Sulfino-L-alanine. 3-Sulfino-L-alanine + 2-Oxoglutarate <=> 3-Sulfinylpyruvate + L-Glutamate (R02619, EC 2.6.1.1). Catalysed by aspartate aminotransferase, cytoplasmic: CYME_CMC148C.
  L-Cysteine + [Enzyme]-cysteine <=> [Enzyme]-S-sulfanylcysteine. [Enzyme]-cysteine + L-Cysteine <=> [Enzyme]-S-sulfanylcysteine + L-Alanine (R07460, EC 2.8.1.7). Catalysed by cysteine desulfurase: CYME_CMT234C.
  3-Sulfino-L-alanine <=> Hypotaurine. 3-Sulfino-L-alanine <=> Hypotaurine + CO2 (R02466, EC 4.1.1.15). Catalysed by glutamate decarboxylase: CYME_CMF072C.
  Taurine <=> L-Cysteate. L-Cysteate <=> Taurine + CO2 (R01682, EC 4.1.1.15). Catalysed by glutamate decarboxylase: CYME_CMF072C.
  Mercaptopyruvate <=> L-Cysteine. L-Cysteine + 2-Oxoglutarate <=> Mercaptopyruvate + Glutamate (R00896, EC 2.6.1.1). Catalysed by aspartate aminotransferase, cytoplasmic: CYME_CMC148C.
  Phosphoenolpyruvate <=> Pyruvate. Nucleoside triphosphate + Pyruvate <=> NDP + Phosphoenolpyruvate (R02320, EC 2.7.1.40). Catalysed by pyruvate kinase: CYME_CMA030C, CYME_CMC021C, CYME_CMK041C, CYME_CMP260C.
  Glyoxylate <=> Glycolate. Glycolate + NAD+ <=> Glyoxylate + NADH + H+ (R00717, EC 1.1.1.29). Catalysed by glycerate dehydrogenase: CYME_CMS425C.
  2-Oxoglutarate <=> Succinyl-CoA. 2-Oxoglutarate + CoA + NAD+ <=> Succinyl-CoA + CO2 + NADH + H+ (R08549, EC 1.2.1.105). Catalysed by 2-oxoglutarate dehydrogenase E1 component: CYME_CMF068C; dihydrolipoyl dehydrogenase: CYME_CMM299C, CYME_CMQ234C; 2-oxoglutarate dehydrogenase E2 component (dihydrolipoamide succinyltransferase): CYME_CMJ055C.
  trans,trans-Farnesyl diphosphate <=> Squalene. 2 trans,trans-Farnesyl diphosphate + NADPH + H+ <=> Squalene + 2 Diphosphate + NADP+ (R06223, EC 2.5.1.21). Catalysed by farnesyl-diphosphate farnesyltransferase: CYME_CMG178C.
  Lanosterol <=> 4,4-Dimethyl-5alpha-cholesta-8,14,24-trien-3beta-ol. Lanosterol + 6 Reduced ferredoxin + 6 H+ + 3 Oxygen <=> 4,4-Dimethyl-5alpha-cholesta-8,14,24-trien-3beta-ol + Formate + 6 Oxidized ferredoxin + 4 H2O (R12323, EC 1.14.15.36). Catalysed by sterol 14alpha-demethylase: CYME_CMS319C.
  2-Methylpropanoyl-CoA <=> 2-Methylprop-2-enoyl-CoA. 2-Methylpropanoyl-CoA + Acceptor <=> 2-Methylprop-2-enoyl-CoA + Reduced acceptor (R02661, EC 1.3.8.5). Catalysed by short-chain 2-methylacyl-CoA dehydrogenase: CYME_CML080C.
  (S)-3-Hydroxyisobutyryl-CoA <=> (S)-3-Hydroxyisobutyrate. (S)-3-Hydroxyisobutyryl-CoA + H2O <=> CoA + (S)-3-Hydroxyisobutyrate (R05064, EC 3.1.2.4). Catalysed by 3-hydroxyisobutyryl-CoA hydrolase: CYME_CMC009C.
  (S)-Methylmalonate semialdehyde <=> Methylmalonate. (S)-Methylmalonate semialdehyde + NAD+ + H2O <=> Methylmalonate + NADH + H+ (R03869, EC 1.2.1.3). Catalysed by aldehyde dehydrogenase (NAD+): CYME_CMO345C.
  (S)-Methylmalonate semialdehyde <=> L-3-Aminoisobutanoate. L-3-Aminoisobutanoate + 2-Oxoglutarate <=> (S)-Methylmalonate semialdehyde + L-Glutamate (R04188, EC 2.6.1.22). Catalysed by 4-aminobutyrate aminotransferase / (S)-3-amino-2-methylpropionate transaminase: CYME_CMR117C.
  2-Methylpropanoyl-CoA <=> [Dihydrolipoyllysine-residue (2-methylpropanoyl)transferase] S-(2-methylpropanoyl)dihydrolipoyllysine. 2-Methylpropanoyl-CoA + Enzyme N6-(dihydrolipoyl)lysine <=> CoA + [Dihydrolipoyllysine-residue (2-methylpropanoyl)transferase] S-(2-methylpropanoyl)dihydrolipoyllysine (R02662, EC 2.3.1.168). Catalysed by 2-oxoisovalerate dehydrogenase E2 component (dihydrolipoyl transacylase): CYME_CML146C.
  (9Z,12Z,15Z)-Octadecatrienoic acid <=> Phosphatidylcholine. Phosphatidylcholine + H2O <=> 1-Acyl-sn-glycero-3-phosphocholine + (9Z,12Z,15Z)-Octadecatrienoic acid (R07859, EC 3.1.1.4). Catalysed by TAG lipase / steryl ester hydrolase / phospholipase A2 / LPA acyltransferase: CYME_CMJ049C.
  Phenylpyruvate <=> 2-Hydroxyphenylacetate. Phenylpyruvate + Oxygen <=> 2-Hydroxyphenylacetate + CO2 (R01372, EC 1.13.11.27). Catalysed by 4-hydroxyphenylpyruvate dioxygenase: CYME_CMI063C.
  Phenylpyruvate <=> 2-Hydroxy-3-phenylpropenoate (R01378, EC 5.3.2.1). Catalysed by phenylpyruvate tautomerase: CYME_CMT251C.
  3-Fumarylpyruvate <=> Fumarate + Pyruvate. 3-Fumarylpyruvate + H2O <=> Fumarate + Pyruvate (R01085, EC 3.7.1.5). Catalysed by acylpyruvate hydrolase: CYME_CMJ301C.
  L-Phenylalanine <=> L-Tyrosine. Tetrahydrobiopterin + L-Phenylalanine + Oxygen <=> Dihydrobiopterin + L-Tyrosine + H2O (R01795, EC 1.14.16.1). Catalysed by phenylalanine-4-hydroxylase: CYME_CMJ066C.
  3-(4-Hydroxyphenyl)pyruvate <=> 2-Hydroxy-3-(4-hydroxyphenyl)propenoate (R03342, EC 5.3.2.1). Catalysed by phenylpyruvate tautomerase: CYME_CMT251C.
  4-Coumaryl alcohol <=> p-Hydroxyphenyl lignin (R04007, EC 1.11.1.7). Catalysed by peroxiredoxin 6: CYME_CMC039C.
  Coniferyl alcohol <=> Guaiacyl lignin (R02596, EC 1.11.1.7). Catalysed by peroxiredoxin 6: CYME_CMC039C.
  Sinapyl alcohol <=> Syringyl lignin (R03919, EC 1.11.1.7). Catalysed by peroxiredoxin 6: CYME_CMC039C.
  D-Fructose 6-phosphate <=> D-Fructose 1,6-bisphosphate. Diphosphate + D-Fructose 6-phosphate <=> Orthophosphate + D-Fructose 1,6-bisphosphate (R00764, EC 2.7.1.90). Catalysed by diphosphate-dependent phosphofructokinase: CYME_CMH052C.
  D-Ribulose 5-phosphate <=> D-Ribulose. ATP + D-Ribulose <=> ADP + D-Ribulose 5-phosphate (R01526, EC 2.7.1.47). Catalysed by D-ribulokinase: CYME_CMF097C.
  GMP <=> GDP. GDP + H2O <=> GMP + Orthophosphate (R00328, EC 3.6.1.6). Catalysed by soluble calcium-activated nucleotidase 1: CYME_CMQ456C.
  GTP <=> Guanosine 3'-diphosphate 5'-triphosphate. ATP + GTP <=> AMP + Guanosine 3'-diphosphate 5'-triphosphate (R00429, EC 2.7.6.5). Catalysed by GTP pyrophosphokinase: CYME_CMK147C, CYME_CMT625C.
  GDP <=> GTP. GTP + Pyruvate <=> GDP + Phosphoenolpyruvate (R00430, EC 2.7.1.40). Catalysed by pyruvate kinase: CYME_CMA030C, CYME_CMC021C, CYME_CMK041C, CYME_CMP260C.
  Guanine <=> GMP. GMP + Diphosphate <=> Guanine + 5-Phospho-alpha-D-ribose 1-diphosphate (R01229, EC 2.4.2.8). Catalysed by hypoxanthine phosphoribosyltransferase: CYME_CME008C.
  Xanthine <=> Xanthosine 5'-phosphate. Xanthosine 5'-phosphate + Diphosphate <=> Xanthine + 5-Phospho-alpha-D-ribose 1-diphosphate (R02142, EC 2.4.2.8). Catalysed by hypoxanthine phosphoribosyltransferase: CYME_CME008C.
  Xanthosine 5'-phosphate <=> Xanthosine. Xanthosine 5'-phosphate + H2O <=> Xanthosine + Orthophosphate (R02719, EC 3.1.3.5). Catalysed by 5'-nucleotidase: CYME_CMQ279C, CYME_CMT031C; 5'/3'-nucleotidase: CYME_CMS409C.
  dGTP <=> dGMP. dGTP + H2O <=> dGMP + Diphosphate (R01855, EC 3.6.1.-). Catalysed by XTP/dITP diphosphohydrolase: CYME_CMM146C.
  Deoxyguanosine <=> dGMP. dGMP + H2O <=> Deoxyguanosine + Orthophosphate (R01968, EC 3.1.3.5, 3.1.3.89). Catalysed by 5'-nucleotidase: CYME_CMQ279C, CYME_CMT031C; 5'/3'-nucleotidase: CYME_CMS409C; 5'-deoxynucleotidase: CYME_CMD112C.
  Dihydrofolate <=> Folate. Dihydrofolate + NAD+ <=> Folate + NADH + H+ (R02235, EC 1.5.1.3). Catalysed by dihydrofolate reductase / thymidylate synthase: CYME_CMS462C.
  Folate <=> Tetrahydrofolate. Tetrahydrofolate + 2 NAD+ <=> Folate + 2 NADH + 2 H+ (R00937, EC 1.5.1.3). Catalysed by dihydrofolate reductase / thymidylate synthase: CYME_CMS462C.
  Folinic acid <=> 5,10-Methenyltetrahydrofolate. ATP + Folinic acid + H+ <=> ADP + Orthophosphate + 5,10-Methenyltetrahydrofolate (R02301, EC 6.3.3.2). Catalysed by 5-formyltetrahydrofolate cyclo-ligase: CYME_CMH212C, CYME_CMM112C.
  Tetrahydrofolate <=> 10-Formyltetrahydrofolate. L-Methionyl-tRNA + 10-Formyltetrahydrofolate <=> Tetrahydrofolate + N-Formylmethionyl-tRNA (R03940, EC 2.1.2.9). Catalysed by methionyl-tRNA formyltransferase: CYME_CMG198C.
  Tetrahydrofolate <=> 5,10-Methenyltetrahydrofolate. 5'-Phosphoribosylglycinamide + 5,10-Methenyltetrahydrofolate + H2O <=> 5'-Phosphoribosyl-N-formylglycinamide + Tetrahydrofolate (R04326, EC 2.1.2.2). Catalysed by phosphoribosylglycinamide formyltransferase: CYME_CMT058C.
  Folate <=> Tetrahydrofolate. Tetrahydrofolate + 2 NADP+ <=> Folate + 2 NADPH + 2 H+ (R00940, EC 1.5.1.3). Catalysed by dihydrofolate reductase / thymidylate synthase: CYME_CMS462C.
  Dihydrofolate <=> Folate. Dihydrofolate + NADP+ <=> Folate + NADPH + H+ (R02236, EC 1.5.1.3). Catalysed by dihydrofolate reductase / thymidylate synthase: CYME_CMS462C.
  Thiosulfate <=> Sulfite. Thiosulfate + Cyanide ion <=> Sulfite + Thiocyanate (R01931, EC 2.8.1.1). Catalysed by thiosulfate/3-mercaptopyruvate sulfurtransferase: CYME_CMF047C.
  AMP <=> Adenosine. ATP + Adenosine <=> ADP + AMP (R00185, EC 2.7.1.20). Catalysed by adenosine kinase: CYME_CMK016C.
  dATP <=> dADP. dATP + Pyruvate <=> dADP + Phosphoenolpyruvate (R01138, EC 2.7.1.40). Catalysed by pyruvate kinase: CYME_CMA030C, CYME_CMC021C, CYME_CMK041C, CYME_CMP260C.
  dADP <=> dAMP. ATP + dAMP <=> ADP + dADP (R01547, EC 2.7.4.3). Catalysed by adenylate kinase: CYME_CMH232C, CYME_CMN150C, CYME_CMT571C; adenylate kinase: CYME_CMI163C.
  dAMP <=> Deoxyadenosine. dAMP + H2O <=> Deoxyadenosine + Orthophosphate (R02088, EC 3.1.3.5, 3.1.3.89). Catalysed by 5'-nucleotidase: CYME_CMQ279C, CYME_CMT031C; 5'/3'-nucleotidase: CYME_CMS409C; 5'-deoxynucleotidase: CYME_CMD112C.
  Sulfite <=> Sulfate. Sulfite + Oxygen + H2O <=> Sulfate + Hydrogen peroxide (R00533, EC 1.8.3.1). Catalysed by sulfite oxidase: CYME_CMR126C.
  Phytyl diphosphate <=> Geranylgeranyl diphosphate. Geranylgeranyl diphosphate + 3 H+ + 3 NADPH <=> Phytyl diphosphate + 3 NADP+ (R02063, EC 1.3.1.83). Catalysed by geranylgeranyl diphosphate/geranylgeranyl-bacteriochlorophyllide a reductase: CYME_CMJ154C.
  IMP <=> Hypoxanthine. IMP + Diphosphate <=> Hypoxanthine + 5-Phospho-alpha-D-ribose 1-diphosphate (R01132, EC 2.4.2.8). Catalysed by hypoxanthine phosphoribosyltransferase: CYME_CME008C.
  Dimethylallyl diphosphate <=> tRNA containing 6-isopentenyladenosine. Dimethylallyl diphosphate + tRNA adenine <=> Diphosphate + tRNA containing 6-isopentenyladenosine (R01122, EC 2.5.1.75). Catalysed by tRNA dimethylallyltransferase: CYME_CMS475C.
  3-Methyl-2-oxobutanoic acid <=> [Dihydrolipoyllysine-residue (2-methylpropanoyl)transferase] S-(2-methylpropanoyl)dihydrolipoyllysine. 3-Methyl-2-oxobutanoic acid + Enzyme N6-(lipoyl)lysine <=> [Dihydrolipoyllysine-residue (2-methylpropanoyl)transferase] S-(2-methylpropanoyl)dihydrolipoyllysine + CO2 (R01701, EC 1.2.4.4). Catalysed by 2-oxoisovalerate dehydrogenase E1 component subunit alpha: CYME_CMH008C; 2-oxoisovalerate dehydrogenase E1 component subunit beta: CYME_CML168C.
  2-Oxobutanoate <=> 2-(alpha-Hydroxypropyl)thiamine diphosphate. 2-Oxobutanoate + Thiamin diphosphate <=> 2-(alpha-Hydroxypropyl)thiamine diphosphate + CO2 (R10996, EC 1.2.4.4). Catalysed by 2-oxoisovalerate dehydrogenase E1 component subunit alpha: CYME_CMH008C; 2-oxoisovalerate dehydrogenase E1 component subunit beta: CYME_CML168C.
  2-(alpha-Hydroxypropyl)thiamine diphosphate <=> Enzyme N6-(S-propyldihydrolipoyl)lysine. 2-(alpha-Hydroxypropyl)thiamine diphosphate + Enzyme N6-(lipoyl)lysine <=> Enzyme N6-(S-propyldihydrolipoyl)lysine + Thiamin diphosphate (R10997, EC 1.2.4.4). Catalysed by 2-oxoisovalerate dehydrogenase E1 component subunit alpha: CYME_CMH008C; 2-oxoisovalerate dehydrogenase E1 component subunit beta: CYME_CML168C.
  (S)-3-Methyl-2-oxopentanoic acid <=> [Dihydrolipoyllysine-residue (2-methylpropanoyl)transferase] S-(2-methylbutanoyl)dihydrolipoyllysine. (S)-3-Methyl-2-oxopentanoic acid + Enzyme N6-(lipoyl)lysine <=> [Dihydrolipoyllysine-residue (2-methylpropanoyl)transferase] S-(2-methylbutanoyl)dihydrolipoyllysine + CO2 (R04225, EC 1.2.4.4). Catalysed by 2-oxoisovalerate dehydrogenase E1 component subunit alpha: CYME_CMH008C; 2-oxoisovalerate dehydrogenase E1 component subunit beta: CYME_CML168C.
  (S)-2-Methylbutanoyl-CoA <=> [Dihydrolipoyllysine-residue (2-methylpropanoyl)transferase] S-(2-methylbutanoyl)dihydrolipoyllysine. (S)-2-Methylbutanoyl-CoA + Enzyme N6-(dihydrolipoyl)lysine <=> CoA + [Dihydrolipoyllysine-residue (2-methylpropanoyl)transferase] S-(2-methylbutanoyl)dihydrolipoyllysine (R03174, EC 2.3.1.168). Catalysed by 2-oxoisovalerate dehydrogenase E2 component (dihydrolipoyl transacylase): CYME_CML146C.
  D-Fructose <=> D-Fructose 6-phosphate. ATP + D-Fructose <=> ADP + D-Fructose 6-phosphate (R00760, EC 2.7.1.4). Catalysed by fructokinase: CYME_CMG166C.
  D-Fructose 1-phosphate <=> Glycerone phosphate. D-Fructose 1-phosphate <=> Glycerone phosphate + D-Glyceraldehyde (R02568, EC 4.1.2.13). Catalysed by fructose-bisphosphate aldolase, class I: CYME_CME145C, CYME_CMI049C.
  beta-D-Glucose <=> beta-D-Glucose 6-phosphate. ATP + beta-D-Glucose <=> ADP + beta-D-Glucose 6-phosphate (R01600, EC 2.7.1.2). Catalysed by glucokinase: CYME_CMO276C.
  CMP <=> Cytidine. CMP + H2O <=> Cytidine + Orthophosphate (R00511, EC 3.1.3.5). Catalysed by 5'-nucleotidase: CYME_CMQ279C, CYME_CMT031C; 5'/3'-nucleotidase: CYME_CMS409C.
  Cytidine <=> Uridine. Cytidine + H2O <=> Uridine + Ammonia (R01878, EC 3.5.4.5). Catalysed by cytidine deaminase: CYME_CMR254C.
  Uracil <=> Pseudouridine 5'-phosphate. Uracil + D-Ribose 5-phosphate <=> Pseudouridine 5'-phosphate + H2O (R01055, EC 4.2.1.70). Catalysed by pseudouridylate synthase / pseudouridine kinase: CYME_CMH116C.
  CMP <=> Cytidine. ATP + Cytidine <=> ADP + CMP (R00513, EC 2.7.1.48). Catalysed by uridine kinase: CYME_CME192C.
  CMP <=> Cytidine. UTP + Cytidine <=> UDP + CMP (R00516). Catalysed by uridine kinase: CYME_CME192C.
  CMP <=> Cytidine. GTP + Cytidine <=> GDP + CMP (R00517, EC 2.7.1.48). Catalysed by uridine kinase: CYME_CME192C.
  CMP <=> Cytidine. dATP + Cytidine <=> dADP + CMP (R01548). Catalysed by uridine kinase: CYME_CME192C.
  CMP <=> Cytidine. dGTP + Cytidine <=> dGDP + CMP (R02091). Catalysed by uridine kinase: CYME_CME192C.
  CMP <=> Cytidine. dCTP + Cytidine <=> dCDP + CMP (R02371). Catalysed by uridine kinase: CYME_CME192C.
  CMP <=> Cytidine. dUTP + Cytidine <=> dUDP + CMP (R02372). Catalysed by uridine kinase: CYME_CME192C.
  CDP <=> CMP. ATP + CMP <=> ADP + CDP (R00512, EC 2.7.4.14). Catalysed by UMP-CMP kinase: CYME_CMI204C, CYME_CMJ199C, CYME_CMT083C.
  dUDP <=> dUMP. ATP + dUMP <=> ADP + dUDP (R02098, EC 2.7.4.9). Catalysed by dTMP kinase: CYME_CML322C.
  dUMP <=> dCMP. dCMP + H2O <=> dUMP + Ammonia (R01663, EC 3.5.4.12). Catalysed by dCMP deaminase: CYME_CMQ291C.
  D-Proline <=> 1-Pyrroline-2-carboxylate. D-Proline + Oxygen <=> 1-Pyrroline-2-carboxylate + Hydrogen peroxide (R02894, EC 1.4.3.3). Catalysed by D-amino-acid oxidase: CYME_CMM177C.
  Cadaverine <=> 5-Aminopentanal. Cadaverine + H2O + Oxygen <=> 5-Aminopentanal + Ammonia + Hydrogen peroxide (R06740, EC 1.4.3.21). Catalysed by primary-amine oxidase: CYME_CMI002C, CYME_CMS002C, CYME_CMT003C.
  L-Serine <=> Dehydroalanine. L-Serine <=> Dehydroalanine + H2O (R00590, EC 4.3.1.17). Catalysed by L-serine/L-threonine ammonia-lyase: CYME_CMR455C.
  L-Serine <=> L-Cysteine. L-Serine + Hydrogen sulfide <=> L-Cysteine + H2O (R00891, EC 4.2.1.22). Catalysed by cystathionine beta-synthase: CYME_CMS037C.
  L-Serine <=> 5,10-Methylenetetrahydromethanopterin. L-Serine + 5,6,7,8-Tetrahydromethanopterin <=> 5,10-Methylenetetrahydromethanopterin + Glycine + H2O (R09099, EC 2.1.2.1). Catalysed by glycine hydroxymethyltransferase: CYME_CMI091C, CYME_CMN332C, CYME_CMO142C.
  Uroporphyrinogen I <=> Coproporphyrinogen I. Uroporphyrinogen I <=> Coproporphyrinogen I + 4 CO2 (R04972, EC 4.1.1.37). Catalysed by uroporphyrinogen decarboxylase: CYME_CME194C.
  Protoporphyrin <=> Magnesium protoporphyrin. ATP + Protoporphyrin + Magnesium cation + H2O <=> ADP + Orthophosphate + Magnesium protoporphyrin + 2 H+ (R03877, EC 6.6.1.1). Catalysed by magnesium chelatase subunit H: CYME_CMB093C, CYME_CMO212C; magnesium chelatase subunit D: CYME_CMM270C.
  Magnesium protoporphyrin <=> Magnesium protoporphyrin monomethyl ester. S-Adenosyl-L-methionine + Magnesium protoporphyrin <=> S-Adenosyl-L-homocysteine + Magnesium protoporphyrin monomethyl ester (R04237, EC 2.1.1.11). Catalysed by magnesium-protoporphyrin O-methyltransferase: CYME_CMI038C.
  Links NADPH + Magnesium protoporphyrin monomethyl ester and NADP+ + Divinylprotochlorophyllide. Magnesium protoporphyrin monomethyl ester + 3 NADPH + 3 H+ + 3 Oxygen <=> Divinylprotochlorophyllide + 3 NADP+ + 5 H2O (R10068, EC 1.14.13.81). Catalysed by magnesium-protoporphyrin IX monomethyl ester (oxidative) cyclase: ycf59 (CymeCp123).
  Protochlorophyllide <=> Chlorophyllide. Chlorophyllide + NADP+ <=> Protochlorophyllide + NADPH + H+ (R03845, EC 1.3.1.33). Catalysed by protochlorophyllide reductase: CYME_CMD190C, CYME_CMG217C, CYME_CMN338C.
  Chlorophyllide <=> Chlorophyll a. Chlorophyllide + Phytyl diphosphate <=> Chlorophyll a + Diphosphate (R06284, EC 2.5.1.62). Catalysed by chlorophyll/bacteriochlorophyll a synthase: CYME_CMT220C.
  7(1)-Hydroxychlorophyllide a <=> Chlorophyllide b. 7(1)-Hydroxychlorophyllide a + NAD+ <=> Chlorophyllide b + NADH + H+ (R08914, EC 1.1.1.294). Catalysed by chlorophyll(ide) b reductase: CYME_CMP155C.
  7(1)-Hydroxychlorophyllide a <=> Chlorophyllide b. 7(1)-Hydroxychlorophyllide a + NADP+ <=> Chlorophyllide b + NADPH + H+ (R08915, EC 1.1.1.294). Catalysed by chlorophyll(ide) b reductase: CYME_CMP155C.
  Heme <=> Heme O. Heme + H2O + trans,trans-Farnesyl diphosphate <=> Heme O + Diphosphate (R07411, EC 2.5.1.141). Catalysed by heme o synthase: CYME_CMT232C.
  Heme <=> Biliverdin. Heme + 6 Reduced ferredoxin + 3 Oxygen + 6 H+ <=> Biliverdin + Fe2+ + CO + 6 Oxidized ferredoxin + 3 H2O (R11579, EC 1.14.15.20). Catalysed by heme oxygenase (biliverdin-producing, ferredoxin): CYME_CMH209C.
  Hydroxyproline <=> L-1-Pyrroline-3-hydroxy-5-carboxylate. Hydroxyproline + NAD+ <=> L-1-Pyrroline-3-hydroxy-5-carboxylate + NADH + H+ (R03291, EC 1.5.1.2). Catalysed by pyrroline-5-carboxylate reductase: CYME_CMH137C, CYME_CMI158C.
  Hydroxyproline <=> L-1-Pyrroline-3-hydroxy-5-carboxylate. Hydroxyproline + NADP+ <=> L-1-Pyrroline-3-hydroxy-5-carboxylate + NADPH + H+ (R03293, EC 1.5.1.2). Catalysed by pyrroline-5-carboxylate reductase: CYME_CMH137C, CYME_CMI158C.
  alpha-D-Ribose 1-phosphate <=> D-Ribose 5-phosphate (R01057, EC 5.4.2.2, 5.4.2.7). Catalysed by phosphoglucomutase: CYME_CMJ272C, CYME_CMT285C; phosphoglucomutase / phosphopentomutase: CYME_CMQ067C.
